AGORA2 Facklamia hominis CCUG 36813: Glutathione metabolism
Organism: Facklamia hominis CCUG 36813
3 reactions and 4 genes.

1. Alanyl Aminopeptidase (Cys-Gly), EC 3.4.11.1, 3.4.11.2, 3.4.11.23, 3.4.13.-, 3.4.13.18
   L-cysteinylglycine + Water -> L-cysteine + Glycine  (cytosol)
   Genes: map [HMPREF9706_RS04275] or (HMPREF9706_RS08585 or HMPREF9706_RS05460)

2. Gamma-Glutamylcysteine Synthetase, EC 6.3.2.2
   ATP + L-cysteine + L-glutamate -> ADP + gamma-L-Glutamyl-L-cysteine + proton + hydrogenphosphate  (cytosol)
   Genes: gshAB [HMPREF9706_RS04620]

3. Glutathione Synthetase, EC 6.3.2.3
   ATP + gamma-L-Glutamyl-L-cysteine + Glycine -> ADP + Reduced glutathione + proton + hydrogenphosphate  (cytosol)
   Genes: gshAB [HMPREF9706_RS04620]